Mannan Metabolism in an organism or community that the file does not name
Subsystem of C_ramosum (cdanielmachado/carveme_paper), a genome-scale metabolic model of an organism or community that the file does not name. It holds 3 reactions and 1 gene.
The model file names no subsystems; reactions are grouped by the subsystem or pathway that their identifiers have in BiGG, VMH, KEGG or MetaCyc, so a group may be only a fragment of its pathway.

- H2O + Mannotetraose => D-Mannose + Mannotriose (beta-1,4) in the cytosol. Mannase, encoded by EDS19989_1.
- H2O + Mannotriose (beta-1,4) => D-Mannose + Mannobiose (beta-1,4) in the cytosol. Mannase, encoded by EDS19989_1.
- H2O + Mannobiose (beta-1,4) => 2 D-Mannose in the cytosol. Mannase, encoded by EDS19989_1.